Cardiolipin Biosynthesis CL(12:0/i-13:0/15:0/18:2(9Z,11Z)) (SMP0193154)

Organism: Homo sapiens
Category: Metabolite Pathway / Metabolic

Summary:
Cardiolipin (CL) is an important component of the inner mitochondrial membrane where it constitutes about 20% of the total lipid composition. It is essential for the optimal function of numerous enzymes that are involved in mitochondrial energy metabolism (Wikipedia). Cardiolipin biosynthesis occurs mainly in the mitochondria, but there also exists an alternative synthesis route for CDP-diacylglycerol that takes place in the endoplasmic reticulum. This second route may supplement this pathway. All membrane-localized enzymes are coloured dark green in the image. First, dihydroxyacetone phosphate (or glycerone phosphate) from glycolysis is used by the cytosolic enzyme glycerol-3-phosphate dehydrogenase [NAD(+)] to synthesize sn-glycerol 3-phosphate. Second, the mitochondrial outer membrane enzyme glycerol-3-phosphate acyltransferase esterifies an acyl-group to the sn-1 position of sn-glycerol 3-phosphate to form 1-acyl-sn-glycerol 3-phosphate (lysophosphatidic acid or LPA). Third, the enzyme 1-acyl-sn-glycerol-3-phosphate acyltransferase converts LPA into phosphatidic acid (PA or 1,2-diacyl-sn-glycerol 3-phosphate) by esterifying an acyl-group to the sn-2 position of the glycerol backbone. PA is then transferred to the inner mitochondrial membrane to continue cardiolipin synthesis. Fourth, magnesium-dependent phosphatidate cytidylyltransferase catalyzes the conversion of PA into CDP-diacylglycerol. Fifth, CDP-diacylglycerol--glycerol-3-phosphate 3-phosphatidyltransferase synthesizes phosphatidylglycerophosphate (PGP). Sixth, phosphatidylglycerophosphatase and protein-tyrosine phosphatase dephosphorylates PGP to form phosphatidylglycerol (PG). Last, cardiolipin synthase catalyzes the synthesis of cardiolipin by transferring a phosphatidyl group from a second CDP-diacylglycerol to PG. It requires a divalent metal cation cofactor.

Proteins:
Glycerol-3-phosphate dehydrogenase [NAD(+)], cytoplasmic (GPD1, P21695); 1-Acyl-sn-glycerol-3-phosphate acyltransferase epsilon (AGPAT5, Q9NUQ2); Phosphatidate cytidylyltransferase 2 (CDS2, O95674); CDP-diacylglycerol--glycerol-3-phosphate 3-phosphatidyltransferase, mitochondrial (PGS1, Q32NB8); Phosphatidylglycerophosphatase and protein-tyrosine phosphatase 1 (PTPMT1, Q8WUK0); Cardiolipin synthase (CRLS1, Q9UJA2); Glycerol-3-phosphate acyltransferase

Genes in the diagram:
GPAM

Metabolites:
Coenzyme A; Cytidine monophosphate; Cytidine triphosphate; Dihydroxyacetone phosphate; Glycerol 3-phosphate; Hydrogen Ion; Isotridecanoyl-CoA; Lauroyl-CoA; LysoPA(12:0/0:0); NAD; NADH; PG(16:0/16:0); Phosphate; Pyrophosphate; Water

Reactions among these elements:
1. Dihydroxyacetone phosphate + NADH => Glycerol 3-phosphate + NAD; catalysed by Glycerol-3-phosphate dehydrogenase [NAD(+)], cytoplasmic (GPD1)
2. Lauroyl-CoA + Glycerol 3-phosphate => Coenzyme A + LysoPA(12:0/0:0); catalysed by Glycerol-3-phosphate acyltransferase (GPAM), glycerol-3-phosphate acyltransferase

References:
PMID 16678169, PMID 21173190, PMID 22409430, PMID 18238778, PMID 16460752, PMID 24549054, PMID 7772607, PMID 14702039, PMID 17974005